Path2Models BMID000000141669: Glyoxylate and dicarboxylate metabolism
Organism: Geobacillus thermoglucosidasius (strain C56-YS93)
35 reactions and 57 genes.
The model assigns no subsystems; reactions are grouped by the KEGG pathway of their KEGG reaction, so a group may be only a fragment of its pathway. Arrows are two-way because the pipeline did not curate directions.

reaction | equation | compartment | EC | gene rule | PMID
MNXR30609_i: isocitrate hydro-lyase (cis-aconitate-forming) | H2O + cis-aconitate(3-) <-> isocitrate(3-) | intracellular | 4.2.1.3 | Geoth_2552 | -
MNXR31733_i: isocitrate glyoxylate-lyase (succinate-forming) | isocitrate(3-) <-> succinate(2-) + glyoxylate | intracellular | 4.1.3.1 | Geoth_3152 | -
MNXR3388_i: acetyl-CoA:glyoxylate C-acetyltransferase (thioester-hydrolysing, carboxymethyl-forming) | H2O + acetyl-CoA(4-) + glyoxylate <-> H(+) + CoA + (S)-malate | intracellular | 2.3.3.9, 4.1.3.2 | Geoth_1712 or MetaCyc_GHH3_1758_MONOMER | -
MNXR3464_i: (S)-malate:NAD+ oxidoreductase | H(+) + NADH(2-) + oxaloacetate <-> NAD(+) + (S)-malate | intracellular | 1.1.1.299, 1.1.1.37, 1.1.1.38 | Geoth_0904 or MetaCyc_GHH3_939_MONOMER | -
MNXR2200_i: Formate:NAD+ oxidoreductase | formate + NAD(+) <-> NADH(2-) + CO(2) | intracellular | 1.2.1.2 | Geoth_3370 or MetaCyc_GHH3_3444_MONOMER | -
MNXR2758_i: glycine synthase | glycine + (6S)-5,6,7,8-tetrahydrofolate + NAD(+) <-> NADH(2-) + CO(2) + NH4(+) + (6R)-5,10-methylenetetrahydrofolate | intracellular | 1.4.4.2, 1.8.1.4, 2.1.2.10 | Geoth_0564 or Geoth_1252 or MetaCyc_GHH3_2908_MONOMER | -
MNXR59452_i: Formate:ferricytochrome-b1 oxidoreductase | H(+) + CO(2) + ferrocytochrome b1 <-> formate + ferricytochrome b1 | intracellular | 1.2.2.1 | MetaCyc_GHH3_3444_MONOMER | -
MNXR2258_i: N-Formyl-L-kynurenine amidohydrolase | H(+) + L-kynurenine zwitterion + formate <-> N-formyl-L-kynurenine zwitterion + H2O | intracellular | 3.5.1.9 | Geoth_1334 | -
MNXR2317_i: 10-Formyltetrahydrofolate amidohydrolase | H2O + 10-formyltetrahydrofolate(2-) <-> H(+) + formate + (6S)-5,6,7,8-tetrahydrofolate | intracellular | 3.5.1.10 | Geoth_2036 or MetaCyc_GHH3_2084_MONOMER | -
MNXR2273_i: Formamide amidohydrolase | formamide + H2O <-> NH4(+) + formate | intracellular | 3.5.1.49 | MetaCyc_GHH3_2550_MONOMER | -
MNXR32767_i: L-Glutamate:ammonia ligase (ADP-forming) | H(+) + L-glutamine zwitterion + ADP + phosphate <-> NH4(+) + ATP + L-glutamate | intracellular | 6.3.1.2 | Geoth_2572 or Geoth_1539 or MetaCyc_GHH3_2620_MONOMER | -
MNXR35431_i: L-glutamate:ferredoxin oxidoreductase (transaminating) | 2 H(+) + 2 reduced ferredoxin + 2-oxoglutarate + L-glutamine zwitterion <-> 2 oxidized ferredoxin + 2 L-glutamate | intracellular | 1.4.7.1 | MetaCyc_GHH3_2531_MONOMER or MetaCyc_GHH3_3430_MONOMER | -
MNXR2619_i: 5,10-Methylenetetrahydrofolate:glycine hydroxymethyltransferase | (6R)-5,10-methylenetetrahydrofolate + H2O + glycine <-> L-serine + (6S)-5,6,7,8-tetrahydrofolate | intracellular | 2.1.2.1 | Geoth_3813 or Geoth_1252 or MetaCyc_GHH3_3906_MONOMER | -
MNXR5465_i: L-Serine:glyoxylate aminotransferase | L-serine + glyoxylate <-> glycine + 3-hydroxypyruvate | intracellular | 2.6.1.45 | Geoth_3813 | -
MNXR3014_i: hydroxypyruvate aldose-ketose-isomerase | 3-hydroxypyruvate <-> 2-hydroxy-3-oxopropanoate | intracellular | 5.3.1.22 | Geoth_1707 or MetaCyc_GHH3_1753_MONOMER | -
MNXR6034_i: (R)-Glycerate:NADP+ oxidoreductase | H(+) + 2-hydroxy-3-oxopropanoate + NADPH <-> D-glycerate + NADP(+) | intracellular | 1.1.1.60 | MetaCyc_GHH3_2941_MONOMER | -
MNXR2756_i: ATP:(R)-glycerate 3-phosphotransferase | H(+) + 3-phospho-D-glycerate + ADP <-> D-glycerate + ATP | intracellular | 2.7.1.31 | Geoth_3403 or Geoth_3907 or MetaCyc_GHH3_3477_MONOMER or MetaCyc_GHH3_4000_MONOMER or MetaCyc_GHH3_4005_MONOMER | -
MNXR5147_i: (R)-Glycerate:NAD+ oxidoreductase | H(+) + NADH(2-) + 2-hydroxy-3-oxopropanoate <-> D-glycerate + NAD(+) | intracellular | 1.1.1.-, 1.1.1.60 | - | -
MNXR7120_i: meso-tartrate:NAD+ oxidoreductase | H(+) + NADH(2-) + 2-hydroxy-3-oxosuccinate(2-) <-> (2R,3S)-tartrate + NAD(+) | intracellular | 1.1.1.93, 1.3.1.7 | Geoth_3881 | -
MNXR16467_i: R06180 | H(+) + NADH(2-) + 2-hydroxy-3-oxosuccinate(2-) <-> NAD(+) + L-tartrate | intracellular | 1.1.1.93 | Geoth_3881 | -
MNXR2759_i: Glycolate:NAD+ oxidoreductase | H(+) + NADH(2-) + glyoxylate <-> glycolate + NAD(+) | intracellular | 1.1.1.26, 1.1.1.29, 1.1.1.79 | Geoth_1709 or Geoth_1710 or Geoth_1711 or Geoth_3476 or Geoth_3477 or Geoth_4005 or Geoth_4006 or MetaCyc_GHH3_615_MONOMER | -
MNXR2764_i: Glycolate:oxygen 2-oxidoreductase | hydrogen peroxide + glyoxylate <-> glycolate + dioxygen | intracellular | 1.1.3.-, 1.1.3.15 | Geoth_1709 or Geoth_1710 or Geoth_1711 or Geoth_3476 or Geoth_3477 or Geoth_4005 or Geoth_4006 | -
MNXR2760_i: glycolate:NADP+ oxidoreductase | H(+) + NADPH + glyoxylate <-> glycolate + NADP(+) | intracellular | 1.1.1.26, 1.1.1.79 | Geoth_1709 or Geoth_1710 or Geoth_1711 or Geoth_3476 or Geoth_3477 or Geoth_4005 or Geoth_4006 or MetaCyc_GHH3_3556_MONOMER | -
MNXR56637_i: glycolate:acceptor 2-oxidoreductase | AH2 + glyoxylate <-> glycolate + an oxidized electron acceptor | intracellular | 1.1.99.14 | Geoth_1709 or Geoth_1710 or Geoth_1711 or Geoth_3476 or Geoth_3477 or Geoth_4005 or Geoth_4006 | -
MNXR4193_i: 2-Phosphoglycolate phosphohydrolase | H2O + 2-phosphonatoglycolate(3-) <-> glycolate + phosphate | intracellular | 3.1.3.18 | MetaCyc_GHH3_3041_MONOMER | -
MNXR1045_i: hydrogen-peroxide:hydrogen-peroxide oxidoreductase | 2 H2O + dioxygen <-> 2 hydrogen peroxide | intracellular | 1.11.1.21, 1.11.1.6 | Geoth_0528 or MetaCyc_GHH3_545_MONOMER or MetaCyc_GHH3_1460_MONOMER | -
MNXR1487_i: 4-hydroxy-2-oxoglutarate glyoxylate-lyase (pyruvate-forming) | pyruvate + glyoxylate <-> 4-hydroxy-2-oxoglutarate(2-) | intracellular | 4.1.1.3, 4.1.2.14, 4.1.3.16 | Geoth_2256 or MetaCyc_GHH3_2304_MONOMER | -
MNXR443_i: citrate hydro-lyase (cis-aconitate-forming) | H2O + cis-aconitate(3-) <-> citrate | intracellular | 4.2.1.3, 4.2.1.4 | Geoth_2552 or MetaCyc_GHH3_2600_MONOMER | -
MNXR1298_i: acetyl-CoA:oxaloacetate C-acetyltransferase (thioester-hydrolysing) | H2O + acetyl-CoA(4-) + oxaloacetate <-> H(+) + CoA + citrate | intracellular | 2.3.3.1, 2.3.3.3, 4.1.3.7 | Geoth_0902 or MetaCyc_GHH3_937_MONOMER | -
MNXR341_i: Acetyl-CoA:acetyl-CoA C-acetyltransferase | CoA + acetoacetyl-CoA(4-) <-> 2 acetyl-CoA(4-) | intracellular | 2.3.1.16, 2.3.1.9 | Geoth_2345 or Geoth_3844 | -
MNXR3604_i: (R)-Methylmalonyl-CoA CoA-carbonylmutase | succinyl-CoA(5-) <-> (R)-methylmalonyl-CoA(5-) | intracellular | 5.4.99.2 | Geoth_1318 or Geoth_1319 or Geoth_3839 | -
MNXR3601_i: Methylmalonyl-CoA epimerase | (R)-methylmalonyl-CoA(5-) <-> (S)-methylmalonyl-CoA(5-) | intracellular | 5.1.99.1 | Geoth_1328 | -
MNXR4384_i: Propanoyl-CoA:carbon-dioxide ligase (ADP-forming) | H(+) + (S)-methylmalonyl-CoA(5-) + ADP + phosphate <-> ATP + bicarbonate + propionyl-CoA(4-) | intracellular | 6.4.1.3 | Geoth_1329 | -
MNXR61288_i: (2S)-ethylmalonyl-CoA epimerase | (2S)-ethylmalonyl-CoA <-> (S)-ethylmalonyl-CoA | intracellular | 5.1.99.1 | Geoth_1328 | -
MNXR154_i: (3R)-3-Hydroxybutanoyl-CoA hydro-lyase | H2O + crotonoyl-CoA(4-) <-> (R)-3-hydroxybutanoyl-CoA(4-) | intracellular | 1.1.1.36, 4.2.1.55 | MetaCyc_GHH3_1832_MONOMER | -

Genes: Geoth_2552, MetaCyc_GHH3_2600_MONOMER, Geoth_0902, MetaCyc_GHH3_937_MONOMER, Geoth_0904, MetaCyc_GHH3_939_MONOMER, Geoth_2345, Geoth_3844, Geoth_2572, Geoth_1539, MetaCyc_GHH3_2620_MONOMER, Geoth_3403, Geoth_3907, MetaCyc_GHH3_3477_MONOMER, MetaCyc_GHH3_4000_MONOMER, MetaCyc_GHH3_4005_MONOMER, Geoth_3813, Geoth_1252, MetaCyc_GHH3_3906_MONOMER, Geoth_1318, Geoth_1319, Geoth_3839, Geoth_1328, Geoth_1329, Geoth_1334, Geoth_1712, MetaCyc_GHH3_1758_MONOMER, Geoth_1707, MetaCyc_GHH3_1753_MONOMER, Geoth_2256, MetaCyc_GHH3_2304_MONOMER, Geoth_3152, Geoth_2036, MetaCyc_GHH3_2084_MONOMER, Geoth_1709, Geoth_1710, Geoth_1711, Geoth_3476, Geoth_3477, Geoth_4005, Geoth_4006, Geoth_3370, MetaCyc_GHH3_3444_MONOMER, Geoth_3881, Geoth_0564, MetaCyc_GHH3_2908_MONOMER, Geoth_0528, MetaCyc_GHH3_545_MONOMER, MetaCyc_GHH3_1460_MONOMER, MetaCyc_GHH3_3556_MONOMER, MetaCyc_GHH3_615_MONOMER, MetaCyc_GHH3_3041_MONOMER, MetaCyc_GHH3_2550_MONOMER, MetaCyc_GHH3_2531_MONOMER, MetaCyc_GHH3_3430_MONOMER, MetaCyc_GHH3_2941_MONOMER, MetaCyc_GHH3_1832_MONOMER